Purine metabolism in an organism or community that the file does not name
Subsystem of PR_SR_Cellulose (itsamit/BovineGut), a genome-scale metabolic model of an organism or community that the file does not name. It holds 105 reactions and 71 genes.
The model file names no subsystems; reactions are grouped by the subsystem or pathway that their identifiers have in BiGG, VMH, KEGG or MetaCyc, so a group may be only a fragment of its pathway.

1. ATP phosphohydrolase (protein-secreting), EC 3.6.1.15, 3.6.1.3, 3.6.1.5
   ATP + H2O -> ADP + Phosphate + H+  (c0sr)
   Genes: fig|6666666.1104745.peg.2037

2. guanosine 3 5 bisdiphosphate 3 diphosphohydrolase, EC 3.1.7.2
   Guanosine 3',5'-bis(diphosphate) + H2O -> PPi + GDP  (c0sr)
   Genes: fig|6666666.1104745.peg.2283

3. ATP:AMP phosphotransferase, EC 2.7.4.3
   ATP + AMP + H+ <-> 2 ADP  (c0sr)
   Genes: fig|6666666.1104745.peg.1660

4. 2'-Deoxyguanosine 5'-monophosphate phosphohydrolase, EC 3.1.3.5
   dGMP + H2O -> Deoxyguanosine + Phosphate  (c0sr)
   Genes: fig|6666666.1104745.peg.1240

5. Deoxyguanosine:orthophosphate ribosyltransferase, EC 2.4.2.1, 2.4.2.4
   Phosphate + Deoxyguanosine <-> Guanine + deoxyribose-1-phosphate  (c0sr)
   Genes: fig|6666666.1104745.peg.1167

6. guanosine phosphate alpha D ribosyltransferase, EC 2.4.2.1, 2.4.2.15
   Phosphate + Guanosine <-> Guanine + Ribose 1-phosphate  (c0sr)
   Genes: fig|6666666.1104745.peg.1167

7. GMP diphosphate 5 phospho alpha D ribosyltransferase, EC 2.4.2.22, 2.4.2.7, 2.4.2.8
   PRPP + Guanine -> PPi + H+ + GMP  (c0sr)
   Genes: fig|6666666.1104745.peg.1193

8. Guanosine 5'-monophosphate phosphohydrolase, EC 3.1.3.5
   GMP + H2O -> Phosphate + Guanosine  (c0sr)
   Genes: fig|6666666.1104745.peg.1240

9. ATP GMP phosphotransferase, EC 2.7.4.8
   ATP + H+ + GMP <-> ADP + GDP  (c0sr)
   Genes: fig|6666666.1104745.peg.632 or fig|6666666.1104745.peg.632

10. inosine phosphate alpha D ribosyltransferase, EC 2.4.2.1, 2.4.2.15
   Inosine + Phosphate <-> Ribose 1-phosphate + HYXN  (c0sr)
   Genes: fig|6666666.1104745.peg.1167

11. IMP diphosphate phospho D ribosyltransferase, EC 2.4.2.8
   PRPP + HYXN -> IMP + PPi + H+  (c0sr)
   Genes: fig|6666666.1104745.peg.1193

12. IMP:L-aspartate ligase (GDP-forming), EC 6.3.4.4
   GTP + L-Aspartate + IMP -> Phosphate + GDP + 2 H+ + Adenylosuccinate  (c0sr)
   Genes: fig|6666666.1104745.peg.1767

13. N6 1 2 dicarboxyethylAMP AMP lyase fumarate forming, EC 4.3.2.2
   Adenylosuccinate <-> AMP + Fumarate  (c0sr)
   Genes: fig|6666666.1104745.peg.1768 or fig|6666666.1104745.peg.1768

14. 1 5 Phosphoribosyl 5 amino 4 N succinocarboxamide imidazole AMP lyase, EC 4.3.2.2
   SAICAR <-> H+ + Fumarate + AICAR  (c0sr)
   Genes: fig|6666666.1104745.peg.1768 or fig|6666666.1104745.peg.1768

15. 10 Formyltetrahydrofolate 5 phosphoribosyl 5 amino 4 imidazolecarboxamide formyltransferase, EC 2.1.2.3
   10-Formyltetrahydrofolate + AICAR <-> Tetrahydrofolate + FAICAR  (c0sr)
   Genes: (fig|6666666.1104745.peg.1618 or fig|6666666.1104745.peg.1963) and (fig|6666666.1104745.peg.1618)

16. 10 Formyltetrahydrofolate 5 phosphoribosylglycinamide formyltransferase, EC 2.1.2.2
   10-Formyltetrahydrofolate + GAR <-> H+ + Tetrahydrofolate + N-Formyl-GAR  (c0sr)
   Genes: fig|6666666.1104745.peg.1619 or fig|6666666.1104745.peg.1619

17. 5 Phosphoribosylformylglycinamide L glutamine amido ligase ADP forming, EC 6.3.5.3
   H2O + ATP + L-Glutamine + N-Formyl-GAR -> ADP + Phosphate + L-Glutamate + H+ + 5'-Phosphoribosylformylglycinamidine  (c0sr)
   Genes: (fig|6666666.1104745.peg.883) and (fig|6666666.1104745.peg.883) and unknown gene

18. 2 Formamido N1 5 phosphoribosylacetamidine cyclo ligase ADP forming, EC 6.3.3.1
   5'-Phosphoribosylformylglycinamidine + ATP <-> AIR + ADP + Phosphate + H+  (c0sr)
   Genes: fig|6666666.1104745.peg.1620 or fig|6666666.1104745.peg.1620

19. 1-(5-Phospho-D-ribosyl)-5-amino-4-imidazolecarboxylate carboxy-lyase, EC 4.1.1.21
   H+ + 5'-Phosphoribosyl-4-carboxy-5-aminoimidazole <-> CO2 + AIR  (c0sr)

20. IMP 1,2-hydrolase (decyclizing), EC 2.1.2.3, 3.5.4.10
   H2O + IMP <-> FAICAR  (c0sr)
   Genes: (fig|6666666.1104745.peg.1618 or fig|6666666.1104745.peg.1963) and (fig|6666666.1104745.peg.1618)

21. Inosine 5'-monophosphate phosphohydrolase, EC 3.1.3.5, 3.1.3.99
   H2O + IMP -> Phosphate + Inosine  (c0sr)
   Genes: fig|6666666.1104745.peg.1240

22. IMP:NAD+ oxidoreductase, EC 1.1.1.205
   H2O + NAD + IMP <-> NADH + H+ + XMP  (c0sr)
   Genes: fig|6666666.1104745.peg.976

23. Xanthosine 5'-phosphate phosphohydrolase, EC 3.1.3.5
   H2O + XMP -> Phosphate + Xanthosine  (c0sr)
   Genes: fig|6666666.1104745.peg.1240

24. Xanthosine:orthophosphate ribosyltransferase, EC 2.4.2.-, 2.4.2.1
   Phosphate + Xanthosine <-> XAN + Ribose 1-phosphate  (c0sr)
   Genes: fig|6666666.1104745.peg.1167

25. XMP:pyrophosphate phosphoribosyltransferase, EC 2.4.2.22, 2.4.2.8
   PRPP + XAN -> XMP + PPi + H+  (c0sr)
   Genes: fig|6666666.1104745.peg.1193 or fig|6666666.1104745.peg.2648

26. Adenosine phosphate alpha D ribosyltransferase, EC 2.4.2.1
   Phosphate + Adenosine <-> Adenine + Ribose 1-phosphate  (c0sr)
   Genes: fig|6666666.1104745.peg.1167

27. Adenosine ribohydrolase, EC 3.2.2.1, 3.2.2.7, 3.2.2.8
   Adenosine + H2O <-> D-Ribose + Adenine  (c0sr)
   Genes: fig|6666666.1104745.peg.2536

28. AMP diphosphate phospho D ribosyltransferase, EC 2.4.2.7, 2.4.2.8
   PRPP + Adenine -> PPi + AMP + H+  (c0sr)
   Genes: fig|6666666.1104745.peg.2538

29. Deoxyadenosine:orthophosphate ribosyltransferase, EC 2.4.2.1
   Deoxyadenosine + Phosphate <-> Adenine + deoxyribose-1-phosphate  (c0sr)
   Genes: fig|6666666.1104745.peg.1167

30. Deoxyinosine:orthophosphate ribosyltransferase, EC 2.4.2.1, 2.4.2.4
   Deoxyinosine + Phosphate <-> HYXN + deoxyribose-1-phosphate  (c0sr)
   Genes: fig|6666666.1104745.peg.1167

31. urate 3 ribonucleoside phosphate D ribosyltransferase, EC 2.4.2.16
   Urate-3-ribonucleoside + Phosphate <-> Urate + Ribose 1-phosphate  (c0sr)
   Genes: fig|6666666.1104745.peg.2584

32. 2 Deoxyguanosine 5 triphosphate oxydized thioredoxin 2 oxidoreductase, EC 1.17.4.2
   GTP + trdrd -> dGTP + H2O + trdox  (c0sr)
   Genes: fig|6666666.1104745.peg.2367 or fig|6666666.1104745.peg.2579

33. ATP dGDP phosphotransferase, EC 2.7.4.6
   ATP + dGDP <-> ADP + dGTP  (c0sr)
   Genes: fig|6666666.1104745.peg.2460

34. 5 phosphoribosylamine diphosphate phospho alpha D ribosyltransferase glutamate amidating, EC 2.4.2.14
   H2O + L-Glutamine + PRPP -> 5-Phosphoribosylamine + PPi + L-Glutamate + H+  (c0sr)
   Genes: fig|6666666.1104745.peg.1621 or fig|6666666.1104745.peg.1242

35. 5-Phospho-D-ribosylamine:glycine ligase (ADP-forming), EC 6.3.4.13
   ATP + Glycine + 5-Phosphoribosylamine -> ADP + Phosphate + H+ + GAR  (c0sr)
   Genes: fig|6666666.1104745.peg.1617

36. ATP GDP phosphotransferase, EC 2.7.4.6
   ATP + GDP <-> ADP + GTP  (c0sr)
   Genes: fig|6666666.1104745.peg.2460

37. Adenosine 5'-monophosphate phosphohydrolase, EC 3.1.3.5
   H2O + AMP -> Phosphate + Adenosine  (c0sr)
   Genes: fig|6666666.1104745.peg.1240

38. ATP:adenosine 5'-phosphotransferase, EC 2.7.1.20, 2.7.1.74
   ATP + Adenosine <-> ADP + AMP + H+  (c0sr)
   Genes: fig|6666666.1104745.peg.914

39. ATP:(d)GMP phosphotransferase, EC 2.7.4.12, 2.7.4.8
   ATP + H+ + dGMP <-> dGDP + ADP  (c0sr)
   Genes: fig|6666666.1104745.peg.632 or fig|6666666.1104745.peg.632

40. 1 5 Phosphoribosyl 5 amino 4 carboxyimidazole L aspartate ligase ADP forming, EC 6.3.2.6
   5'-Phosphoribosyl-4-carboxy-5-aminoimidazole + ATP + L-Aspartate -> SAICAR + ADP + Phosphate + H+  (c0sr)
   Genes: fig|6666666.1104745.peg.1623 or fig|6666666.1104745.peg.1620

41. ATP IDP phosphotransferase, EC 2.7.4.6
   ATP + IDP <-> ADP + ITP  (c0sr)
   Genes: fig|6666666.1104745.peg.2460

42. ADPribose ribophosphohydrolase, EC 3.6.1.-, 3.6.1.13, 3.6.1.21
   ADPribose + H2O -> AMP + 2 H+ + ribose-5-phosphate  (c0sr)
   Genes: fig|6666666.1104745.peg.423

43. Ureidoglycine aminohydrolase, EC 3.5.3.-, 3.5.3.26
   Ureidoglycine + H2O <-> Ureidoglycolate + NH3  (c0sr)
   Genes: fig|6666666.1104745.peg.690

44. ATP:sulfate adenylyltransferase, EC 2.7.7.4
   ATP + Sulfate <-> PPi + APS  (c0sr)
   Genes: fig|6666666.1104745.peg.1298 or fig|6666666.1104745.peg.1297 or fig|6666666.1104745.peg.174

45. ATP:adenylylsulfate 3'-phosphotransferase, EC 2.7.1.25
   ATP + APS <-> 3-phosphoadenylylsulfate + ADP + H+  (c0sr)
   Genes: fig|6666666.1104745.peg.1297

46. ATP GTP 3 diphosphotransferase, EC 2.7.6.5
   ATP + GTP <-> Guanosine 5'-triphosphate,3'-diphosphate + AMP + 2 H+  (c0sr)
   Genes: fig|6666666.1104745.peg.2283

47. Urea amidohydrolase, EC 3.5.1.5
   H2O + 2 H+ + Urea -> CO2 + 2 NH3  (c0sr)
   Genes: fig|6666666.1104745.peg.689

48. ATP dAMP phosphotransferase, EC 2.7.4.11, 2.7.4.3
   dAMP + ATP + H+ <-> ADP + dADP  (c0sr)
   Genes: fig|6666666.1104745.peg.1660

49. ATP dADP phosphotransferase, EC 2.7.4.6
   ATP + dADP <-> ADP + dATP  (c0sr)
   Genes: fig|6666666.1104745.peg.2460

50. 2'-Deoxyadenosine 5'-monophosphate phosphohydrolase, EC 3.1.3.5
   H2O + dAMP -> Phosphate + Deoxyadenosine  (c0sr)
   Genes: fig|6666666.1104745.peg.1240

51. 5-Hydroxyisourate amidohydrolase, EC 3.5.2.17
   H2O + 5-Hydroxyisourate -> H+ + 5-Hydroxy-2-oxo-4-ureido-2,5-dihydro-1H-imidazole-5-carboxylate  (c0sr)
   Genes: fig|6666666.1104745.peg.2841

52. rxn04457
   5-Hydroxy-2-oxo-4-ureido-2,5-dihydro-1H-imidazole-5-carboxylate -> (R)-Allantoin + CO2  (c0sr)
   Genes: unknown gene

53. 2 Deoxyadenosine 5 triphosphate oxydized thioredoxin 2 oxidoreductase, EC 1.17.4.2
   ATP + trdrd -> H2O + dATP + trdox  (c0sr)
   Genes: fig|6666666.1104745.peg.2367 or fig|6666666.1104745.peg.2579

54. rxn03323, EC 3.5.3.-
   5-Ureido-4-imidazole carboxylate + H2O + 2 H+ <-> 5-Amino-4-imidazole carboxylate + CO2 + NH3  (c0sr)
   Genes: fig|6666666.1104745.peg.690

55. guanosine 3 5 bisdiphosphate 3 diphosphohydrolase, EC 3.1.7.2
   Guanosine 3',5'-bis(diphosphate) + H2O -> GDP + PPi  (c0pr)
   Genes: fig|6666666.670881.peg.12

56. ATP:AMP phosphotransferase, EC 2.7.4.3
   ATP + AMP + H+ <-> 2 ADP  (c0pr)
   Genes: fig|6666666.670881.peg.3003

57. 2 Deoxyguanosine 5 triphosphate oxydized thioredoxin 2 oxidoreductase, EC 1.17.4.2
   GTP + trdrd -> dGTP + H2O + trdox  (c0pr)
   Genes: fig|6666666.670881.peg.1437 or fig|6666666.670881.peg.2985

58. 5 phosphoribosylamine diphosphate phospho alpha D ribosyltransferase glutamate amidating, EC 2.4.2.14
   H2O + L-Glutamine + PRPP -> 5-Phosphoribosylamine + PPi + L-Glutamate + H+  (c0pr)
   Genes: fig|6666666.670881.peg.2077 or fig|6666666.670881.peg.568 or fig|6666666.670881.peg.1532

59. 5-Phospho-D-ribosylamine:glycine ligase (ADP-forming), EC 6.3.4.13
   ATP + Glycine + 5-Phosphoribosylamine -> ADP + Phosphate + H+ + GAR  (c0pr)
   Genes: fig|6666666.670881.peg.1904

60. 10 Formyltetrahydrofolate 5 phosphoribosylglycinamide formyltransferase, EC 2.1.2.2
   10-Formyltetrahydrofolate + GAR <-> H+ + Tetrahydrofolate + N-Formyl-GAR  (c0pr)
   Genes: fig|6666666.670881.peg.2154 or fig|6666666.670881.peg.2154

61. 10 Formyltetrahydrofolate 5 phosphoribosyl 5 amino 4 imidazolecarboxamide formyltransferase, EC 2.1.2.3
   10-Formyltetrahydrofolate + AICAR <-> Tetrahydrofolate + FAICAR  (c0pr)
   Genes: (fig|6666666.670881.peg.1799 or fig|6666666.670881.peg.2027) and fig|6666666.670881.peg.1799

62. IMP 1,2-hydrolase (decyclizing), EC 2.1.2.3, 3.5.4.10
   H2O + IMP <-> FAICAR  (c0pr)
   Genes: fig|6666666.670881.peg.1799 and (fig|6666666.670881.peg.1799 or fig|6666666.670881.peg.2027)

63. 5 Phosphoribosylformylglycinamide L glutamine amido ligase ADP forming, EC 6.3.5.3
   H2O + ATP + L-Glutamine + N-Formyl-GAR -> ADP + Phosphate + L-Glutamate + H+ + 5'-Phosphoribosylformylglycinamidine  (c0pr)
   Genes: unknown gene and fig|6666666.670881.peg.2783 and fig|6666666.670881.peg.2783

64. 2 Formamido N1 5 phosphoribosylacetamidine cyclo ligase ADP forming, EC 6.3.3.1
   5'-Phosphoribosylformylglycinamidine + ATP <-> AIR + ADP + Phosphate + H+  (c0pr)
   Genes: fig|6666666.670881.peg.747 or fig|6666666.670881.peg.747

65. Adenosine 5'-monophosphate phosphohydrolase, EC 3.1.3.5
   H2O + AMP -> Phosphate + Adenosine  (c0pr)
   Genes: fig|6666666.670881.peg.2024 or fig|6666666.670881.peg.2023 or fig|6666666.670881.peg.1379 or fig|6666666.670881.peg.1755

66. Adenosine phosphate alpha D ribosyltransferase, EC 2.4.2.1
   Phosphate + Adenosine <-> Adenine + Ribose 1-phosphate  (c0pr)
   Genes: fig|6666666.670881.peg.310 or fig|6666666.670881.peg.718 or fig|6666666.670881.peg.2109

67. AMP diphosphate phospho D ribosyltransferase, EC 2.4.2.7, 2.4.2.8
   PRPP + Adenine -> PPi + AMP + H+  (c0pr)
   Genes: fig|6666666.670881.peg.2595

68. Deoxyadenosine:orthophosphate ribosyltransferase, EC 2.4.2.1
   Phosphate + Deoxyadenosine <-> deoxyribose-1-phosphate + Adenine  (c0pr)
   Genes: fig|6666666.670881.peg.2109 or fig|6666666.670881.peg.718 or fig|6666666.670881.peg.310

69. Deoxyguanosine:orthophosphate ribosyltransferase, EC 2.4.2.1, 2.4.2.4
   Phosphate + Deoxyguanosine <-> Guanine + deoxyribose-1-phosphate  (c0pr)
   Genes: fig|6666666.670881.peg.718 or fig|6666666.670881.peg.2109 or fig|6666666.670881.peg.310

70. guanosine phosphate alpha D ribosyltransferase, EC 2.4.2.1, 2.4.2.15
   Phosphate + Guanosine <-> Guanine + Ribose 1-phosphate  (c0pr)
   Genes: fig|6666666.670881.peg.310 or fig|6666666.670881.peg.2109 or fig|6666666.670881.peg.718

71. GMP diphosphate 5 phospho alpha D ribosyltransferase, EC 2.4.2.22, 2.4.2.7, 2.4.2.8
   PRPP + Guanine -> PPi + H+ + GMP  (c0pr)
   Genes: fig|6666666.670881.peg.3002

72. Guanosine 5'-monophosphate phosphohydrolase, EC 3.1.3.5
   GMP + H2O -> Phosphate + Guanosine  (c0pr)
   Genes: fig|6666666.670881.peg.2024 or fig|6666666.670881.peg.2023 or fig|6666666.670881.peg.1755 or fig|6666666.670881.peg.1379

73. ATP GMP phosphotransferase, EC 2.7.4.8
   ATP + H+ + GMP <-> ADP + GDP  (c0pr)
   Genes: fig|6666666.670881.peg.2665 or fig|6666666.670881.peg.2665

74. Guanine aminohydrolase, EC 3.5.4.3
   H2O + H+ + Guanine -> NH3 + XAN  (c0pr)
   Genes: fig|6666666.670881.peg.1638 or fig|6666666.670881.peg.1834

75. XMP:pyrophosphate phosphoribosyltransferase, EC 2.4.2.22, 2.4.2.8
   XAN + PRPP -> XMP + PPi + H+  (c0pr)
   Genes: fig|6666666.670881.peg.3002 or fig|6666666.670881.peg.596

76. Xanthosine 5'-phosphate phosphohydrolase, EC 3.1.3.5
   H2O + XMP -> Phosphate + Xanthosine  (c0pr)
   Genes: fig|6666666.670881.peg.1755 or fig|6666666.670881.peg.1379 or fig|6666666.670881.peg.2023 or fig|6666666.670881.peg.2024

77. Xanthosine:orthophosphate ribosyltransferase, EC 2.4.2.-, 2.4.2.1
   Phosphate + Xanthosine <-> XAN + Ribose 1-phosphate  (c0pr)
   Genes: fig|6666666.670881.peg.310 or fig|6666666.670881.peg.718 or fig|6666666.670881.peg.2109

78. inosine phosphate alpha D ribosyltransferase, EC 2.4.2.1, 2.4.2.15
   Phosphate + Inosine <-> Ribose 1-phosphate + HYXN  (c0pr)
   Genes: fig|6666666.670881.peg.2109 or fig|6666666.670881.peg.718 or fig|6666666.670881.peg.310

79. IMP diphosphate phospho D ribosyltransferase, EC 2.4.2.8
   PRPP + HYXN -> IMP + PPi + H+  (c0pr)
   Genes: fig|6666666.670881.peg.3002

80. IMP:L-aspartate ligase (GDP-forming), EC 6.3.4.4
   GTP + L-Aspartate + IMP -> Phosphate + GDP + 2 H+ + Adenylosuccinate  (c0pr)
   Genes: fig|6666666.670881.peg.1036

81. N6 1 2 dicarboxyethylAMP AMP lyase fumarate forming, EC 4.3.2.2
   Adenylosuccinate <-> AMP + Fumarate  (c0pr)
   Genes: fig|6666666.670881.peg.53 or fig|6666666.670881.peg.53

82. 1 5 Phosphoribosyl 5 amino 4 N succinocarboxamide imidazole AMP lyase, EC 4.3.2.2
   SAICAR <-> H+ + Fumarate + AICAR  (c0pr)
   Genes: fig|6666666.670881.peg.53 or fig|6666666.670881.peg.53

83. Inosine 5'-monophosphate phosphohydrolase, EC 3.1.3.5, 3.1.3.99
   H2O + IMP -> Phosphate + Inosine  (c0pr)
   Genes: fig|6666666.670881.peg.2024 or fig|6666666.670881.peg.2023 or fig|6666666.670881.peg.1379 or fig|6666666.670881.peg.1755

84. IMP:NAD+ oxidoreductase, EC 1.1.1.205
   H2O + NAD + IMP <-> NADH + H+ + XMP  (c0pr)
   Genes: fig|6666666.670881.peg.31

85. Inosine 5'-triphosphate pyrophosphohydrolase, EC 3.6.1.-, 3.6.1.19, 3.6.1.8
   H2O + ITP <-> 2 H+ + PPi + IMP  (c0pr)

86. Deoxyinosine:orthophosphate ribosyltransferase, EC 2.4.2.1, 2.4.2.4
   Phosphate + Deoxyinosine <-> HYXN + deoxyribose-1-phosphate  (c0pr)
   Genes: fig|6666666.670881.peg.718 or fig|6666666.670881.peg.2109 or fig|6666666.670881.peg.310

87. ATP:adenosine 5'-phosphotransferase, EC 2.7.1.20, 2.7.1.74
   ATP + Adenosine <-> ADP + AMP + H+  (c0pr)
   Genes: fig|6666666.670881.peg.241

88. Adenosine aminohydrolase, EC 3.5.4.4
   H2O + H+ + Adenosine -> NH3 + Inosine  (c0pr)
   Genes: fig|6666666.670881.peg.1834

89. 1 5 Phosphoribosyl 5 amino 4 carboxyimidazole L aspartate ligase ADP forming, EC 6.3.2.6
   5'-Phosphoribosyl-4-carboxy-5-aminoimidazole + ATP + L-Aspartate -> SAICAR + ADP + Phosphate + H+  (c0pr)
   Genes: fig|6666666.670881.peg.750 or fig|6666666.670881.peg.747

90. Ureidoglycine aminohydrolase, EC 3.5.3.-, 3.5.3.26
   Ureidoglycine + H2O <-> Ureidoglycolate + NH3  (c0pr)
   Genes: fig|6666666.670881.peg.1492

91. ATP GTP 3 diphosphotransferase, EC 2.7.6.5
   ATP + GTP <-> Guanosine 5'-triphosphate,3'-diphosphate + AMP + 2 H+  (c0pr)
   Genes: fig|6666666.670881.peg.1278 or fig|6666666.670881.peg.12

92. Urea amidohydrolase, EC 3.5.1.5
   H2O + 2 H+ + Urea -> CO2 + 2 NH3  (c0pr)
   Genes: fig|6666666.670881.peg.1491

93. 2',3'-Cyclic AMP 3'-nucleotidohydrolase, EC 3.1.4.16
   2',3'-Cyclic AMP + H2O -> 3'-AMP + H+  (c0pr)
   Genes: fig|6666666.670881.peg.1379

94. 2',3'-Cyclic GMP 3'-nucleotidohydrolase, EC 3.1.4.16
   2',3'-Cyclic GMP + H2O -> Gp + H+  (c0pr)
   Genes: fig|6666666.670881.peg.1379

95. 5-Hydroxyisourate amidohydrolase, EC 3.5.2.17
   H2O + 5-Hydroxyisourate -> H+ + 5-Hydroxy-2-oxo-4-ureido-2,5-dihydro-1H-imidazole-5-carboxylate  (c0pr)
   Genes: fig|6666666.670881.peg.1703

96. rxn04457
   5-Hydroxy-2-oxo-4-ureido-2,5-dihydro-1H-imidazole-5-carboxylate -> (R)-Allantoin + CO2  (c0pr)
   Genes: unknown gene

97. 2 Deoxyadenosine 5 triphosphate oxydized thioredoxin 2 oxidoreductase, EC 1.17.4.2
   ATP + trdrd -> H2O + dATP + trdox  (c0pr)
   Genes: fig|6666666.670881.peg.2985 or fig|6666666.670881.peg.1437

98. rxn03323, EC 3.5.3.-
   5-Ureido-4-imidazole carboxylate + H2O + 2 H+ <-> 5-Amino-4-imidazole carboxylate + CO2 + NH3  (c0pr)
   Genes: fig|6666666.670881.peg.1492

99. 2'-Deoxyguanosine 5'-monophosphate phosphohydrolase, EC 3.1.3.5
   dGMP + H2O -> Deoxyguanosine + Phosphate  (c0pr)
   Genes: fig|6666666.670881.peg.2024 or fig|6666666.670881.peg.1379 or fig|6666666.670881.peg.1755 or fig|6666666.670881.peg.2023

100. ATP:deoxyguanosine 5'-phosphotransferase, EC 2.7.1.113
   ATP + Deoxyguanosine <-> ADP + H+ + dGMP  (c0pr)
   Genes: ((fig|6666666.670881.peg.2977 or fig|6666666.670881.peg.2978) and (fig|6666666.670881.peg.2978 or fig|6666666.670881.peg.2977)) or fig|6666666.670881.peg.2978 or fig|6666666.670881.peg.2977

101. ATP:(d)GMP phosphotransferase, EC 2.7.4.12, 2.7.4.8
   ATP + H+ + dGMP <-> dGDP + ADP  (c0pr)
   Genes: fig|6666666.670881.peg.2665 or fig|6666666.670881.peg.2665

102. ATP:deoxyadenosine 5'-phosphotransferase, EC 2.7.1.76
   ATP + Deoxyadenosine <-> dAMP + ADP + H+  (c0pr)
   Genes: (fig|6666666.670881.peg.2978 or fig|6666666.670881.peg.2977) and (fig|6666666.670881.peg.2977 or fig|6666666.670881.peg.2978)

103. ATP dAMP phosphotransferase, EC 2.7.4.11, 2.7.4.3
   ATP + H+ + dAMP <-> ADP + dADP  (c0pr)
   Genes: fig|6666666.670881.peg.3003

104. 2'-Deoxyadenosine 5'-monophosphate phosphohydrolase, EC 3.1.3.5
   H2O + dAMP -> Phosphate + Deoxyadenosine  (c0pr)
   Genes: fig|6666666.670881.peg.2024 or fig|6666666.670881.peg.1379 or fig|6666666.670881.peg.1755 or fig|6666666.670881.peg.2023

105. Deoxyadenosine aminohydrolase, EC 3.5.4.4
   H2O + H+ + Deoxyadenosine -> NH3 + Deoxyinosine  (c0pr)
   Genes: fig|6666666.670881.peg.1834